Nitrogen metabolism - Burkholderia sp. KJ006
KEGG pathway buk00910
Organism: Burkholderia sp. KJ006 (Prokaryotes > Bacteria > Betaproteobacteria > Burkholderia)
The steps and any description are KEGG's general ones. This genome's genes are matched to them by orthology.
Class: Metabolism > Energy metabolism

The biological process of the nitrogen cycle is a complex interplay among different microorganisms catalyzing different reactions, where nitrogen is found in various oxidation states ranging from +5 in nitrate to -3 in ammonia. The core nitrogen cycle involves four reduction pathways and two oxidation pathways. Nitrogen fixation is the process of reducing atmospheric molecular nitrogen to ammonia, a biologically useful reduced form incorporated into amino acids and other vital compounds. The ability of fixing atmospheric nitrogen by the nitrogenase enzyme complex is present in restricted prokaryotes (diazotrophs). The other reduction pathways are assimilatory nitrate reduction and dissimilatory nitrate reduction both for conversion to ammonia, and denitrification. Denitrification is a respiration in which nitrate or nitrite is reduced as a terminal electron acceptor under low oxygen or anoxic conditions, producing gaseous nitrogen compounds (N2, NO and N2O) to the atmosphere. The two oxidation pathways are nitrification and anaerobic ammonium oxidation (anammox). Nitrification is the oxidation of ammonia (NH3) with oxygen into nitrite followed by the oxidation of nitrite into nitrate. The first step is performed by ammonia-oxidizing microorganisms (e.g., Nitrosomonas and Nitrosococcus) and the second step by nitrite-oxidizing microorganisms (e.g., Nitrobacter). Anammox is a biochemical process of oxidizing ammonium (NH4+) into dinitrogen gas (N2) using nitrite as an electron acceptor. It occurs in the anammoxosome, a membrane bound compartment inside the cytoplasm, of anammox bacteria (e.g., Planctomycetes).

Dissimilatory nitrate reduction, nitrate => ammonia (module M00530, complete in this genome)
(1) Nitrate => Nitrite. Nitrite + Acceptor + H2O <=> Nitrate + Reduced acceptor (R00798, EC 1.7.99.-). Catalysed by nitrate reductase / nitrite oxidoreductase, alpha subunit: MYA_5213; nitrate reductase / nitrite oxidoreductase, beta subunit: MYA_5214; nitrate reductase gamma subunit: MYA_5216. Alternatively: Nitrate + Hydroquinone <=> Nitrite + Quinone + H2O (R09497, EC 1.7.5.1). Catalysed by nitrate reductase / nitrite oxidoreductase, alpha subunit: MYA_5213; nitrate reductase / nitrite oxidoreductase, beta subunit: MYA_5214; nitrate reductase gamma subunit: MYA_5216.
(2) Nitrite => Ammonia. Ammonia + 3 NAD+ + 2 H2O <=> Nitrite + 3 NADH + 3 H+ (R00787, EC 1.7.1.15). Catalysed by nitrite reductase (NADH) large subunit: MYA_4172; nitrite reductase (NADH) small subunit: MYA_4173.

Further reactions
- Nitrogen => Ammonia. 16 ATP + Nitrogen + 8 Reduced ferredoxin + 8 H+ + 16 H2O <=> 16 Orthophosphate + 16 ADP + 8 Oxidized ferredoxin + 2 Ammonia + Hydrogen (R05185, EC 1.18.6.1). Catalysed by nitrogenase molybdenum-iron protein alpha chain: MYA_5511; nitrogenase iron protein NifH: MYA_5510; nitrogenase molybdenum-iron protein beta chain: MYA_5512.
- Ammonia => L-Glutamine. ATP + L-Glutamate + Ammonia <=> ADP + Orthophosphate + L-Glutamine (R00253, EC 6.3.1.2). Catalysed by glutamine synthetase: MYA_4994, MYA_1933, MYA_1950, MYA_2747.
- L-Glutamate <=> Ammonia. L-Glutamate + NAD+ + H2O <=> 2-Oxoglutarate + Ammonia + NADH + H+ (R00243, EC 1.4.1.2, 1.4.1.3). Catalysed by glutamate dehydrogenase (NAD(P)+): MYA_0577; glutamate dehydrogenase: MYA_4783.
- L-Glutamate <=> Ammonia. L-Glutamate + NADP+ + H2O <=> 2-Oxoglutarate + Ammonia + NADPH + H+ (R00248, EC 1.4.1.13, 1.4.1.3). Catalysed by glutamate dehydrogenase (NAD(P)+): MYA_0577; glutamate synthase (NADPH) large chain: MYA_0323; glutamate synthase (NADPH) small chain: MYA_0324.
- L-Glutamine => L-Glutamate. 2 L-Glutamate + NADP+ <=> L-Glutamine + 2-Oxoglutarate + NADPH + H+ (R00114, EC 1.4.1.13). Catalysed by glutamate synthase (NADPH) large chain: MYA_0323; glutamate synthase (NADPH) small chain: MYA_0324.
- CO2 => HCO3-. HCO3- + H+ <=> CO2 + H2O (R10092, EC 4.2.1.1). Catalysed by carbonic anhydrase: MYA_5398, MYA_5410, MYA_5424, MYA_2687, MYA_2049.
- Hydroxylamine => Ammonia. Ammonia + NAD+ + H2O <=> Hydroxylamine + NADH + H+ (R00143, EC 1.7.99.1). Catalysed by hydroxylamine reductase: MYA_4800.
- 2-Nitropropane => Nitrite. Ethylnitronate + Oxygen + Reduced FMN <=> Acetaldehyde + Nitrite + FMN + H2O (R00025, EC 1.13.12.16). Catalysed by nitronate monooxygenase: MYA_2721, MYA_1504, MYA_1559, MYA_0201.
- Nitrile => Ammonia. Nitrile + 2 H2O <=> Carboxylate + Ammonia (R00540, EC 3.5.5.1). Catalysed by nitrilase: MYA_0610.

Other genes on the map
- MYA_4171: Nitrate/nitrite transporter [K02575]
- MYA_5218: Nitrate/nitrite transporter [K02575]

Modules complete in this genome
- Dissimilatory nitrate reduction, nitrate => ammonia (M00530)
- Nitrogen fixation, nitrogen => ammonia (M00175)
